Glyoxylate and dicarboxylate metabolism in Bacteroides fragilis NCTC 9343
Subsystem of AGORA 1.03 Bacteroides fragilis NCTC 9343, a genome-scale metabolic model of Bacteroides fragilis NCTC 9343. It holds 6 reactions and 4 genes.

reaction | equation | compartment | EC | gene rule | PMID
Glycolaldehyde Dehydrogenase | glycolaldehyde + Water + Nicotinamide adenine dinucleotide → glycolate + 2 proton + Nicotinamide adenine dinucleotide - reduced | cytosol | 1.2.1.21 | - | -
Glycolate dehydrogenase (NAD) | glycolate + Nicotinamide adenine dinucleotide ⇌ glyoxylate + proton + Nicotinamide adenine dinucleotide - reduced | cytosol | - | - | -
glyoxalate carboligase | 2 glyoxylate + proton → 2-Hydroxy-3-oxopropanoate + carbon dioxide | cytosol | 4.1.1.47 | - | -
tartronate semialdehyde reductase | 2-Hydroxy-3-oxopropanoate + proton + Nicotinamide adenine dinucleotide - reduced ⇌ D-glycerate + Nicotinamide adenine dinucleotide | cytosol | 1.1.1, 1.1.1.60 | - | -
lacaldehyde reductase (S-propane-1,2-diol forming) | proton + (S)-lactaldehyde + Nicotinamide adenine dinucleotide - reduced ⇌ (S)-propane-1,2-diol + Nicotinamide adenine dinucleotide | cytosol | 1.1.1.77 | 6666666.58860.peg.213 | -
Phosphoglycolate Phosphatase | 2-phosphonatoglycolate(3-) + Water → glycolate + hydrogenphosphate | cytosol | 3.1.3.18 | 6666666.58860.peg.943 or 6666666.58860.peg.808 or 6666666.58860.peg.4039 | -

Genes: 6666666.58860.peg.213, 6666666.58860.peg.943, 6666666.58860.peg.808, 6666666.58860.peg.4039